A KEGG organism pathway
Organism: Rhodococcus sp. RDE2 (Prokaryotes > Bacteria > Actinomycetota > Rhodococcus)
Genes are placed on KEGG's reference pathway by orthology. The organism may not use every step.
Only part of this genome's gene assignments is listed here.

Reactions
  Glutaryl-CoA => Crotonoyl-CoA. Glutaryl-CoA + Electron-transferring flavoprotein <=> Crotonoyl-CoA + Reduced electron-transferring flavoprotein + CO2 (R02488, EC 1.3.8.6). Catalysed by glutaryl-CoA dehydrogenase: RDE2_47100.
  Crotonoyl-CoA => (S)-3-Hydroxybutanoyl-CoA. (S)-3-Hydroxybutanoyl-CoA <=> Crotonoyl-CoA + H2O (R03026, EC 4.2.1.17). Catalysed by enoyl-CoA hydratase: RDE2_16920, paaG_3 (RDE2_32090); 3-hydroxyacyl-CoA dehydrogenase / enoyl-CoA hydratase / 3-hydroxybutyryl-CoA epimerase: RDE2_03260.
  (S)-3-Hydroxybutanoyl-CoA <=> Acetoacetyl-CoA. (S)-3-Hydroxybutanoyl-CoA + NAD+ <=> Acetoacetyl-CoA + NADH + H+ (R01975, EC 1.1.1.35). Catalysed by 3-hydroxyacyl-CoA dehydrogenase / enoyl-CoA hydratase / 3-hydroxybutyryl-CoA epimerase: RDE2_03260.
  L-Lysine <=> D-Lysine (R00460, EC 5.1.1.10). Catalysed by amino-acid racemase: RDE2_25820.
  L-2-Aminoadipate 6-semialdehyde <=> L-2-Aminoadipate (R13037). Catalysed by L-aminoadipate-semialdehyde dehydrogenase: RDE2_33930.
  Enzyme N6-(dihydrolipoyl)lysine => Enzyme N6-(lipoyl)lysine. Enzyme N6-(dihydrolipoyl)lysine + NAD+ <=> Enzyme N6-(lipoyl)lysine + NADH + H+ (R07618, EC 1.8.1.4). Catalysed by dihydrolipoyl dehydrogenase: RDE2_38010.
  4-Trimethylammoniobutanal => 4-Trimethylammoniobutanoate. 4-Trimethylammoniobutanal + NAD+ + H2O <=> 4-Trimethylammoniobutanoate + NADH + H+ (R03283, EC 1.2.1.3). Catalysed by aldehyde dehydrogenase (NAD+): aldA (RDE2_08210).

This pathway is Lysine degradation - Rhodococcus sp. RDE2.
KEGG pathway rhrd00310
Class: Metabolism > Amino acid metabolism
